A KEGG organism pathway
Organism: Devosia sp. SD17-2 (Prokaryotes > Bacteria > Alphaproteobacteria > Devosia)
Projected from a reference pathway through KEGG orthologs, so not all of it need apply to this organism.
Only part of this genome's gene assignments is listed here.

Genes
rpoN (NYQ88_00275): RNA polymerase sigma-54 factor [K03092]

The pathway described above: Flagellar assembly - Devosia sp. SD17-2
KEGG pathway devs02040
Class: Cellular Processes > Cell motility
